Terpenoid backbone biosynthesis in Lactobacillus delbrueckii
Subsystem of 1584.0 (lanl/friendlyNets), a genome-scale metabolic model of Lactobacillus delbrueckii. It holds 12 reactions and 6 genes.
The model file names no subsystems; reactions are grouped by the subsystem or pathway that their identifiers have in BiGG, VMH, KEGG or MetaCyc, so a group may be only a fragment of its pathway.

1. (R)-Mevalonate:NADP+ oxidoreductase (CoA acylating) (rxn01501_c0), EC 1.1.1.34
   2 NADPH + 2 H+ + HMG-CoA → Mevalonic acid + 2 NADP + CoA  (cytosol)
   Genes: UNL38974.1

2. ATP:(R)-mevalonate 5-phosphotransferase (rxn01607_c0), EC 2.7.1.36
   ATP + Mevalonic acid → 5-phosphomevalonate + ADP + H+  (cytosol)
   Genes: UNL39364.1

3. ATP:(R)-5-phosphomevalonate phosphotransferase (rxn02322_c0), EC 2.7.4.2
   ATP + H+ + 5-phosphomevalonate → ADP + 5-diphosphomevalonate  (cytosol)
   Genes: UNL39366.1

4. ATP:(R)-5-diphosphomevalonate carboxy-lyase (adding ATP; isopentenyl-diphosphate-forming) (rxn00829_c0), EC 4.1.1.33
   5-diphosphomevalonate + ATP → ADP + Phosphate + CO2 + Isopentenyldiphosphate  (cytosol)
   Genes: UNL39365.1

5. Isopentenyl-diphosphate delta3-delta2-isomerase (rxn00830_c0), EC 5.3.3.2
   Isopentenyldiphosphate ⇌ DMAPP  (cytosol)
   Genes: UNL39367.1

6. Dimethylallyl-diphosphate:isopentenyl-diphosphate (rxn01213_c0), EC 2.5.1.1
   Isopentenyldiphosphate + DMAPP → PPi + H+ + Geranyldiphosphate  (cytosol)

7. Geranyl-diphosphate:isopentenyl-diphosphate geranyltrans-transferase (rxn01466_c0), EC 2.5.1.10
   Geranyldiphosphate + Isopentenyldiphosphate → PPi + H+ + Farnesyldiphosphate  (cytosol)
   Genes: UNL39328.1

8. (2E,6E)-farnesyl-diphosphate:isopentenyl-diphosphate farnesyltranstransferase (adding 4 isopentenyl units) (rxn16108_c0), EC 2.5.1.30
   4 Isopentenyldiphosphate + Farnesyldiphosphate → 4 PPi + 4 H+ + all-trans-Heptaprenyl diphosphate  (cytosol)

9. (2E,6E)-farnesyl-diphosphate:isopentenyl-diphosphate cistransferase (adding 8 isopentenyl units) (rxn04308_c0), EC 2.5.1.31
   7 Isopentenyldiphosphate + trans,trans,cis-Geranylgeranyl diphosphate → 7 PPi + 7 H+ + Bactoprenyl diphosphate  (cytosol)

10. isopentenyl phosphate kinase (rxn20839_c0), EC 2.7.4.-, 2.7.4.26
   ATP + H+ + Isopentenyl phosphate → ADP + Isopentenyldiphosphate  (cytosol)

11. S-Adenosyl-L-methionine:protein-C-terminal-S-farnesyl-L-cysteine O-methyltransferase (rxn06710_c0), EC 2.1.1.100
   Protein C-terminal S-farnesyl-L-cysteine methyl ester + S-Adenosyl-homocysteine → Protein C-terminal S-farnesyl-L-cysteine + S-Adenosyl-L-methionine  (cytosol)

12. prenylcycteine methylesterase (rxn16687_c0), EC 3.1.1.-
   H+ + Methanol + Protein C-terminal S-farnesyl-L-cysteine → H2O + Protein C-terminal S-farnesyl-L-cysteine methyl ester  (cytosol)

Genes: UNL39367.1, UNL38974.1, UNL39365.1, UNL39364.1, UNL39366.1, UNL39328.1